One subsystem of Lactobacillus plantarum strain RI-506 (Tjmoutinho/Lactobacillus), a genome-scale metabolic model of Lactiplantibacillus plantarum: 11 reactions and 7 genes.
The model file names no subsystems; reactions are grouped by the subsystem or pathway that their identifiers have in BiGG, VMH, KEGG or MetaCyc, so a group may be only a fragment of its pathway.

reaction | equation | compartment | EC | gene rule | PMID
5-methyltetrahydrofolate:NADP+ oxidoreductase | NADP + 5-Methyltetrahydrofolate ⇌ NADPH + H+ + 5-10-Methylenetetrahydrofolate | cytosol | 1.5.1.20 | 1590_._370_._peg_._192 | -
5,10-methylenetetrahydrofolate:NADP+ oxidoreductase | NADP + 5-10-Methylenetetrahydrofolate ⇌ NADPH + 5-10-Methenyltetrahydrofolate | cytosol | 1.5.1.5 | 1590_._370_._peg_._836 and 1590_._370_._peg_._836 | -
5,10-Methenyltetrahydrofolate 5-hydrolase(decyclizing) | H2O + 5-10-Methenyltetrahydrofolate ⇌ H+ + 10-Formyltetrahydrofolate | cytosol | 3.5.4.9 | 1590_._370_._peg_._673 or (1590_._370_._peg_._836 and 1590_._370_._peg_._836) | -
Formate:tetrahydrofolate ligase (ADP-forming) | ATP + Formate + Tetrahydrofolate ⇌ ADP + Phosphate + 10-Formyltetrahydrofolate | cytosol | 6.3.4.3 | 1590_._370_._peg_._673 | -
rxn03005 | 2 H+ + Tetrahydrofolate + N-Formyl-GAR ⇌ H2O + 5-10-Methenyltetrahydrofolate + GAR | cytosol | 2.1.2.2 | 1590_._370_._peg_._1489 | -
S-Aminomethyldihydrolipoylprotein:(6S)-tetrahydrofolate aminomethyltransferase (ammonia-forming) | H2O + 5-10-Methenyltetrahydrofolate ⇌ H+ + 5-Formyltetrahydrofolate | cytosol | 2.1.2.10 | 1590_._370_._peg_._1489 | -
5-Formyltetrahydrofolate:L-glutamate N-formiminotransferase | L-Glutamate + 5-Formyltetrahydrofolate ⇌ H+ + Tetrahydrofolate + N-Formyl-L-glutamate | cytosol | 2.1.2.5 | 1590_._370_._peg_._820 | -
5,6,7,8-Tetrahydrofolate:NADP+ oxidoreductase | NADP + Tetrahydrofolate ⇌ NADPH + H+ + Dihydrofolate | cytosol | 1.5.1.3 | 1590_._370_._peg_._594 | -
Dihydrofolate:NADP+ oxidoreductase | NADP + Dihydrofolate ⇌ NADPH + H+ + Folate | cytosol | 1.5.1.3 | 1590_._370_._peg_._594 | -
5-Formyltetrahydrofolate cyclo-ligase (ADP-forming) | ATP + 5-Formyltetrahydrofolate → ADP + Phosphate + 5-10-Methenyltetrahydrofolate | cytosol | 6.3.3.2 | 1590_._370_._peg_._2030 | -
5-methyltetrahydrofolate:NAD+ oxidoreductase | NAD + 5-Methyltetrahydrofolate ⇌ NADH + H+ + 5-10-Methylenetetrahydrofolate | cytosol | 1.5.1.20 | 1590_._370_._peg_._192 | -

Subsystem: One carbon pool by folate